Metabolic pathways - Streptomyces albidicamelliae (part 4 of 5)
KEGG pathway sabd01100
Organism: Streptomyces albidicamelliae (Prokaryotes > Bacteria > Actinomycetota > Streptomyces)
The steps and any description are KEGG's general ones. This genome's genes are matched to them by orthology.
Only part of this genome's gene assignments is listed here.

## Further reactions
  Ammonia <=> L-Glutamine. ATP + L-Glutamate + Ammonia <=> ADP + Orthophosphate + L-Glutamine (R00253, EC 6.3.1.2). Catalysed by glutamine synthetase: N8I86_12370.
  1-(2-Carboxyphenylamino)-1-deoxy-D-ribulose 5-phosphate <=> Indoleglycerol phosphate. 1-(2-Carboxyphenylamino)-1-deoxy-D-ribulose 5-phosphate <=> Indoleglycerol phosphate + CO2 + H2O (R03508, EC 4.1.1.48). Catalysed by indole-3-glycerol phosphate synthase: trpC (N8I86_11430).
  Indoleglycerol phosphate <=> L-Tryptophan. L-Serine + Indoleglycerol phosphate <=> L-Tryptophan + D-Glyceraldehyde 3-phosphate + H2O (R02722, EC 4.2.1.20). Catalysed by tryptophan synthase alpha chain: trpA.
  L-2,4-Diaminobutanoate <=> N(gamma)-Acetyldiaminobutyrate. L-2,4-Diaminobutanoate + Acetyl-CoA <=> N(gamma)-Acetyldiaminobutyrate + CoA (R06978, EC 2.3.1.178). Catalysed by L-2,4-diaminobutyric acid acetyltransferase: ectA (N8I86_10410).
  Sedoheptulose 7-phosphate <=> D-glycero-beta-D-manno-Heptose 7-phosphate (R05645, EC 5.3.1.28). Catalysed by D-sedoheptulose 7-phosphate isomerase: N8I86_05165.
  L-Tyrosine <=> 3-(4-Hydroxyphenyl)pyruvate. L-Tyrosine + 2-Oxoglutarate <=> 3-(4-Hydroxyphenyl)pyruvate + L-Glutamate (R00734, EC 2.6.1.9). Catalysed by histidinol-phosphate aminotransferase: cobC.
  Homogentisate <=> 4-Maleylacetoacetate. Homogentisate + Oxygen <=> 4-Maleylacetoacetate (R02519, EC 1.13.11.5). Catalysed by homogentisate 1,2-dioxygenase: hmgA (N8I86_09545).
  4-Fumarylacetoacetate <=> Acetoacetate + Fumarate. Acetoacetate + Fumarate <=> 4-Fumarylacetoacetate + H2O (R01364, EC 3.7.1.2). Catalysed by fumarylacetoacetase: fahA (N8I86_17370).
  3-Oxopropanoate <=> Acetyl-CoA. 3-Oxopropanoate + CoA + NAD+ <=> Acetyl-CoA + CO2 + NADH + H+ (R00705, EC 1.2.1.18, 1.2.1.27). Catalysed by malonate-semialdehyde dehydrogenase (acetylating) / methylmalonate-semialdehyde dehydrogenase: mmsA (N8I86_15000).
  3-Oxopropanoate <=> Acetyl-CoA. 3-Oxopropanoate + CoA + NADP+ <=> Acetyl-CoA + CO2 + NADPH + H+ (R00706, EC 1.2.1.18). Catalysed by malonate-semialdehyde dehydrogenase (acetylating) / methylmalonate-semialdehyde dehydrogenase: mmsA.
  O-Phospho-L-homoserine <=> L-Threonine. O-Phospho-L-homoserine + H2O <=> L-Threonine + Orthophosphate (R01466, EC 4.2.3.1). Catalysed by threonine synthase: thrC (N8I86_21405), thrC (N8I86_25795).
  GTP <=> (8S)-3',8-Cyclo-7,8-dihydroguanosine 5'-triphosphate. GTP + S-Adenosyl-L-methionine + Reduced acceptor <=> (8S)-3',8-Cyclo-7,8-dihydroguanosine 5'-triphosphate + 5'-Deoxyadenosine + L-Methionine + Acceptor (R09394, EC 4.1.99.22). Catalysed by GTP 3',8-cyclase: moaA (N8I86_10130).
  (8S)-3',8-Cyclo-7,8-dihydroguanosine 5'-triphosphate <=> Precursor Z. (8S)-3',8-Cyclo-7,8-dihydroguanosine 5'-triphosphate + H2O <=> Precursor Z + Diphosphate (R11372, EC 4.6.1.17). Catalysed by cyclic pyranopterin monophosphate synthase: moaC (N8I86_22390).
  Sarcosine <=> Glycine. Sarcosine + H2O + Oxygen <=> Glycine + Formaldehyde + Hydrogen peroxide (R00610, EC 1.5.3.1). Catalysed by sarcosine oxidase: solA (N8I86_07775).
  3-Aminopropanal <=> beta-Alanine. 3-Aminopropanal + NAD+ + H2O <=> beta-Alanine + NADH + H+ (R00904, EC 1.2.1.3). Catalysed by aldehyde dehydrogenase (NAD+): N8I86_04610, N8I86_18310.
  8-Amino-7-(carboxyamino)nonanoate <=> Dethiobiotin. 8-Amino-7-(carboxyamino)nonanoate + ATP <=> Dethiobiotin + ADP + Orthophosphate (R12934, EC 6.3.3.3). Catalysed by dethiobiotin synthetase: bioD.
  (R)-2-Methylmalate <=> 2-Methylmaleate. (R)-2-Methylmalate <=> 2-Methylmaleate + H2O (R03896, EC 4.2.1.35). Catalysed by 3-isopropylmalate/(R)-2-methylmalate dehydratase large subunit: leuC; 3-isopropylmalate/(R)-2-methylmalate dehydratase small subunit: leuD.
  2-Methylmaleate <=> D-erythro-3-Methylmalate. 2-Methylmaleate + H2O <=> D-erythro-3-Methylmalate (R03898, EC 4.2.1.35). Catalysed by 3-isopropylmalate/(R)-2-methylmalate dehydratase large subunit: leuC; 3-isopropylmalate/(R)-2-methylmalate dehydratase small subunit: leuD.
  2,5-Dioxopentanoate <=> 2-Oxoglutarate. 2,5-Dioxopentanoate + NADP+ + H2O <=> 2-Oxoglutarate + NADPH + H+ (R00264, EC 1.2.1.3). Catalysed by aldehyde dehydrogenase (NAD+): N8I86_04610, N8I86_18310.
  (S)-1-Pyrroline-5-carboxylate <=> L-Proline. L-Proline + NAD+ <=> (S)-1-Pyrroline-5-carboxylate + NADH + H+ (R01248, EC 1.5.1.2). Catalysed by pyrroline-5-carboxylate reductase: proC.
  Sedoheptulose 7-phosphate <=> D-glycero-alpha-D-manno-Heptose 7-phosphate (R09769, EC 5.3.1.28). Catalysed by D-sedoheptulose 7-phosphate isomerase: N8I86_05165.
  CDP-diacylglycerol <=> Phosphatidylserine. CDP-diacylglycerol + L-Serine <=> CMP + Phosphatidylserine (R01800, EC 2.7.8.8). Catalysed by CDP-diacylglycerol---serine O-phosphatidyltransferase: pssA (N8I86_30305).
  L-Arogenate <=> L-Phenylalanine. L-Arogenate <=> L-Phenylalanine + H2O + CO2 (R00691, EC 4.2.1.51). Catalysed by prephenate dehydratase: pheA.
  L-Glutamate 5-semialdehyde <=> L-Glutamate. L-Glutamate 5-semialdehyde + NADP+ + H2O <=> L-Glutamate + NADPH + H+ (R13148, EC 1.2.1.88). Catalysed by 1-pyrroline-5-carboxylate dehydrogenase: pruA (N8I86_26665).
  Nitrite <=> Ammonia. Ammonia + 3 NAD+ + 2 H2O <=> Nitrite + 3 NADH + 3 H+ (R00787, EC 1.7.1.15). Catalysed by nitrite reductase (NADH) large subunit: nirB (N8I86_13650); nitrite reductase (NADH) small subunit: nirD (N8I86_13655).
  D-Glucose 1-phosphate <=> D-Glucose 6-phosphate (R08639, EC 5.4.2.2). Catalysed by phosphoglucomutase: pgm.
  UDP-N-acetyl-alpha-D-glucosamine <=> UDP-N-acetyl-D-mannosamine (R00420, EC 5.1.3.14). Catalysed by UDP-N-acetylglucosamine 2-epimerase (non-hydrolysing): wecB (N8I86_35635).
  Hexadecanoic acid <=> Palmitoyl-CoA. ATP + Hexadecanoic acid + CoA <=> AMP + Palmitoyl-CoA + Diphosphate (R01280, EC 6.2.1.3). Catalysed by long-chain-fatty-acid---CoA ligase: N8I86_09415, N8I86_17590, N8I86_30690.
  Ubiquinone + NADH + H+ => Ubiquinol + NAD+. Ubiquinone + NADH + H+ + 4 H+ <=> Ubiquinol + NAD+ + 4 H+ (R11945, EC 7.1.1.2). Catalysed by NADH-quinone oxidoreductase subunit D: N8I86_17465; NADH-quinone oxidoreductase subunit E: nuoE (N8I86_17460); NADH-quinone oxidoreductase subunit F: nuoF (N8I86_17455); NADH-quinone oxidoreductase subunit K: nuoK (N8I86_17245), nuoK (N8I86_17430).
  D-Ribose 5-phosphate + D-Glyceraldehyde 3-phosphate + L-Glutamine <=> Pyridoxal phosphate. D-Ribose 5-phosphate + D-Glyceraldehyde 3-phosphate + L-Glutamine <=> Pyridoxal phosphate + L-Glutamate + 3 H2O + Orthophosphate (R10089, EC 4.3.3.6). Catalysed by pyridoxal 5'-phosphate synthase pdxS subunit: pdxS (N8I86_08410); pyridoxal 5'-phosphate synthase pdxT subunit: pdxT (N8I86_08405).
  2-Oxoadipate <=> Glutaryl-CoA. 2-Oxoadipate + CoA + NAD+ <=> Glutaryl-CoA + CO2 + NADH + H+ (R01933, EC 1.2.1.-). Catalysed by dihydrolipoyl dehydrogenase: lpdA.
  Malonyl-[acyl-carrier protein] + Hexadecanoyl-[acp] <=> 3-Oxostearoyl-[acp]. Hexadecanoyl-[acp] + Malonyl-[acyl-carrier protein] <=> 3-Oxostearoyl-[acp] + Acyl-carrier protein + CO2 (R07762, EC 2.3.1.179). Catalysed by 3-oxoacyl-[acyl-carrier-protein] synthase II: fabF.
  3-Oxostearoyl-[acp] <=> (3R)-3-Hydroxyoctadecanoyl-[acyl-carrier protein]. 3-Oxostearoyl-[acp] + NADPH + H+ <=> (3R)-3-Hydroxyoctadecanoyl-[acyl-carrier protein] + NADP+ (R07763, EC 1.1.1.100). Catalysed by 3-oxoacyl-[acyl-carrier protein] reductase: N8I86_10220, N8I86_34660.
  CoA <=> Acyl-carrier protein. CoA + Apo-[acyl-carrier protein] <=> Adenosine 3',5'-bisphosphate + Acyl-carrier protein (R01625, EC 2.7.8.7). Catalysed by holo-[acyl-carrier protein] synthase: N8I86_22950.
  Acetoacetyl-CoA <=> Acetoacetate. Succinyl-CoA + Acetoacetate <=> Succinate + Acetoacetyl-CoA (R00410, EC 2.8.3.5). Catalysed by 3-oxoacid CoA-transferase subunit A: N8I86_31130.
  Acetoacetyl-CoA <=> Acetoacetate. ATP + Acetoacetate + CoA <=> AMP + Diphosphate + Acetoacetyl-CoA (R01357, EC 6.2.1.16). Catalysed by acetoacetyl-CoA synthetase: N8I86_07675.
  (S)-3-Hydroxybutanoyl-CoA <=> (R)-3-Hydroxybutanoyl-CoA (R03276, EC 5.1.2.3). Catalysed by 3-hydroxyacyl-CoA dehydrogenase / enoyl-CoA hydratase / 3-hydroxybutyryl-CoA epimerase: N8I86_31270.
  Butanoyl-CoA <=> Crotonoyl-CoA. Butanoyl-CoA + NADP+ <=> Crotonoyl-CoA + NADPH + H+ (R09738, EC 1.3.1.86). Catalysed by crotonyl-CoA reductase: ccrA (N8I86_30335).
  3-Oxopropanoate <=> beta-Alanine. beta-Alanine + 2-Oxoglutarate <=> 3-Oxopropanoate + L-Glutamate (R00908, EC 2.6.1.19). Catalysed by 4-aminobutyrate aminotransferase / (S)-3-amino-2-methylpropionate transaminase / 5-aminovalerate transaminase: gabT.
  Propanoyl-CoA <=> Propanoyl phosphate. Propanoyl-CoA + Orthophosphate <=> Propanoyl phosphate + CoA (R00921, EC 2.3.1.8). Catalysed by phosphate acetyltransferase: pta.
  Propanoyl-CoA <=> 2-Methylacetoacetyl-CoA. Propanoyl-CoA + Acetyl-CoA <=> CoA + 2-Methylacetoacetyl-CoA (R00927, EC 2.3.1.16). Catalysed by acetyl-CoA acyltransferase: N8I86_28865.
  2,5-Dichloro-4-oxohex-2-enedioate <=> 2,5-Dichloro-carboxymethylenebut-2-en-4-olide. 2,5-Dichloro-carboxymethylenebut-2-en-4-olide + H2O <=> 2,5-Dichloro-4-oxohex-2-enedioate (R06835, EC 3.1.1.45). Catalysed by carboxymethylenebutenolidase: N8I86_01200.
  Fumarate <=> L-Aspartate. L-Aspartate <=> Fumarate + Ammonia (R00490, EC 4.3.1.1). Catalysed by aspartate ammonia-lyase: aspA (N8I86_05390).
  L-Glutamate <=> L-Glutamine. L-Glutamine + H2O <=> L-Glutamate + Ammonia (R00256, EC 3.5.1.2, 6.3.5.5). Catalysed by glutaminase: N8I86_05385; carbamoyl-phosphate synthase large subunit: carB; carbamoyl-phosphate synthase small subunit: carA; phosphoribosylformylglycinamidine synthase subunit PurQ / glutaminase: purQ.
  2-Oxoglutarate <=> L-Glutamate. 2 L-Glutamate + NADP+ <=> L-Glutamine + 2-Oxoglutarate + NADPH + H+ (R00114, EC 1.4.1.13). Catalysed by glutamate synthase (NADPH) large chain: gltB.
  L-Glutamate <=> (S)-1-Pyrroline-5-carboxylate. (S)-1-Pyrroline-5-carboxylate + NAD+ + 2 H2O <=> L-Glutamate + NADH + H+ (R00707, EC 1.2.1.88). Catalysed by 1-pyrroline-5-carboxylate dehydrogenase: pruA.
  2-Oxoglutarate <=> L-Glutamate. L-Glutamate + NAD+ + H2O <=> 2-Oxoglutarate + Ammonia + NADH + H+ (R00243, EC 1.4.1.2). Catalysed by glutamate dehydrogenase: N8I86_16385.
  Glycine + 2-Oxoglutarate <=> Glyoxylate + L-Glutamate. Glycine + H2O + Oxygen <=> Glyoxylate + Ammonia + Hydrogen peroxide (R00366, EC 1.4.3.3). Catalysed by D-amino-acid oxidase: N8I86_31305.
  Glyoxylate <=> 2-Hydroxy-3-oxopropanoate. 2 Glyoxylate <=> 2-Hydroxy-3-oxopropanoate + CO2 (R00013, EC 4.1.1.47). Catalysed by tartronate-semialdehyde synthase: gcl (N8I86_29535).
  L-erythro-4-Hydroxyglutamate <=> L-1-Pyrroline-3-hydroxy-5-carboxylate. L-1-Pyrroline-3-hydroxy-5-carboxylate + NAD+ + 2 H2O <=> L-erythro-4-Hydroxyglutamate + NADH + H+ (R04444, EC 1.2.1.88). Catalysed by 1-pyrroline-5-carboxylate dehydrogenase: pruA.
  L-erythro-4-Hydroxyglutamate <=> L-1-Pyrroline-3-hydroxy-5-carboxylate. L-1-Pyrroline-3-hydroxy-5-carboxylate + NADP+ + 2 H2O <=> L-erythro-4-Hydroxyglutamate + NADPH + H+ (R04445, EC 1.2.1.88). Catalysed by 1-pyrroline-5-carboxylate dehydrogenase: pruA.
  L-erythro-4-Hydroxyglutamate <=> L-4-Hydroxyglutamate semialdehyde. L-erythro-4-Hydroxyglutamate + NADH + H+ <=> L-4-Hydroxyglutamate semialdehyde + NAD+ + H2O (R05051, EC 1.2.1.88). Catalysed by 1-pyrroline-5-carboxylate dehydrogenase: pruA.
  L-Threonine <=> L-2-Amino-3-oxobutanoic acid. L-Threonine + NAD+ <=> L-2-Amino-3-oxobutanoic acid + NADH + H+ (R01465, EC 1.1.1.103). Catalysed by threonine 3-dehydrogenase: tdh (N8I86_31530).
  Acetate <=> Acetyl-CoA. ATP + Acetate + CoA <=> ADP + Acetyl-CoA + Orthophosphate (R00229, EC 6.2.1.13). Catalysed by acetate---CoA ligase (ADP-forming): N8I86_21895.
  Acetaldehyde <=> Acetate. Acetaldehyde + NAD+ + H2O <=> Acetate + NADH + H+ (R00710, EC 1.2.1.3). Catalysed by aldehyde dehydrogenase (NAD+): N8I86_04610, N8I86_18310.
  Pyruvate <=> Acetyl-CoA. Pyruvate + CoA + NAD+ <=> Acetyl-CoA + CO2 + NADH + H+ (R00209, EC 1.2.1.104). Catalysed by pyruvate dehydrogenase E1 component: aceE (N8I86_12185), aceE (N8I86_13165); dihydrolipoyl dehydrogenase: lpdA; pyruvate dehydrogenase E2 component (dihydrolipoyllysine-residue acetyltransferase): sucB (N8I86_12175).
  Pyruvate <=> L-Cysteine. L-Cysteine + H2O <=> Hydrogen sulfide + Pyruvate + Ammonia (R00782, EC 4.4.1.13). Catalysed by cysteine-S-conjugate beta-lyase: N8I86_34860.
  L-Cystine <=> Thiocysteine. L-Cystine + H2O <=> Pyruvate + Ammonia + Thiocysteine (R02408, EC 4.4.1.13). Catalysed by cysteine-S-conjugate beta-lyase: N8I86_34860.
  Pyruvate <=> Mercaptopyruvate. Mercaptopyruvate + Thioredoxin <=> Hydrogen sulfide + Pyruvate + Thioredoxin disulfide (R03105, EC 2.8.1.2). Catalysed by thiosulfate/3-mercaptopyruvate sulfurtransferase: N8I86_20955.
  3-Sulfino-L-alanine <=> Hypotaurine. 3-Sulfino-L-alanine <=> Hypotaurine + CO2 (R02466, EC 4.1.1.15). Catalysed by glutamate decarboxylase: N8I86_18295.
  Taurine <=> L-Cysteate. L-Cysteate <=> Taurine + CO2 (R01682, EC 4.1.1.15). Catalysed by glutamate decarboxylase: N8I86_18295.
  Phosphoenolpyruvate <=> Pyruvate. Nucleoside triphosphate + Pyruvate <=> NDP + Phosphoenolpyruvate (R02320, EC 2.7.1.40). Catalysed by pyruvate kinase: pyk.
  Phosphoenolpyruvate <=> Enolpyruvoyl-2-diphospho-5'-guanosine. Phosphoenolpyruvate + GTP <=> Enolpyruvoyl-2-diphospho-5'-guanosine + Diphosphate (R12646, EC 2.7.7.105). Catalysed by 2-phospho-L-lactate/phosphoenolpyruvate guanylyltransferase: cofC.
  Enolpyruvoyl-2-diphospho-5'-guanosine <=> Dehydro coenzyme F420-0. Enolpyruvoyl-2-diphospho-5'-guanosine + 7,8-Didemethyl-8-hydroxy-5-deazariboflavin <=> GMP + Dehydro coenzyme F420-0 (R12648, EC 2.7.8.28). Catalysed by LPPG:FO 2-phospho-L-lactate transferase: cofD.
  2-Oxoglutarate <=> Succinyl-CoA. 2-Oxoglutarate + CoA + NAD+ <=> Succinyl-CoA + CO2 + NADH + H+ (R08549, EC 1.2.1.105). Catalysed by dihydrolipoyl dehydrogenase: lpdA; multifunctional 2-oxoglutarate metabolism enzyme: N8I86_01405.
  D-Glutamate <=> D-Glutamine. D-Glutamine + H2O <=> D-Glutamate + Ammonia (R01579, EC 3.5.1.2). Catalysed by glutaminase: N8I86_05385; phosphoribosylformylglycinamidine synthase subunit PurQ / glutaminase: purQ.
  (3S)-Citramalyl-CoA <=> (S)-2-Methylmalate. Succinyl-CoA + (S)-2-Methylmalate <=> Succinate + (3S)-Citramalyl-CoA (R03154, EC 2.8.3.22). Catalysed by itaconate CoA-transferase: N8I86_09580.
  2-Methylprop-2-enoyl-CoA <=> (S)-3-Hydroxyisobutyryl-CoA. 2-Methylprop-2-enoyl-CoA + H2O <=> (S)-3-Hydroxyisobutyryl-CoA (R04224, EC 4.2.1.17). Catalysed by enoyl-CoA hydratase: N8I86_26305; 3-hydroxyacyl-CoA dehydrogenase / enoyl-CoA hydratase / 3-hydroxybutyryl-CoA epimerase: N8I86_31270.
  (S)-Methylmalonate semialdehyde <=> Propanoyl-CoA. (S)-Methylmalonate semialdehyde + CoA + NAD+ <=> Propanoyl-CoA + CO2 + NADH + H+ (R00935, EC 1.2.1.27). Catalysed by malonate-semialdehyde dehydrogenase (acetylating) / methylmalonate-semialdehyde dehydrogenase: mmsA.
  (S)-Methylmalonate semialdehyde <=> Methylmalonate. (S)-Methylmalonate semialdehyde + NAD+ + H2O <=> Methylmalonate + NADH + H+ (R03869, EC 1.2.1.3). Catalysed by aldehyde dehydrogenase (NAD+): N8I86_04610, N8I86_18310.
  (S)-Methylmalonate semialdehyde <=> L-3-Aminoisobutanoate. L-3-Aminoisobutanoate + 2-Oxoglutarate <=> (S)-Methylmalonate semialdehyde + L-Glutamate (R04188, EC 2.6.1.22). Catalysed by 4-aminobutyrate aminotransferase / (S)-3-amino-2-methylpropionate transaminase / 5-aminovalerate transaminase: gabT.
  L-Phenylalanine <=> 2-Phenylacetamide. L-Phenylalanine + Oxygen <=> 2-Phenylacetamide + CO2 (R00698, EC 1.11.1.21). Catalysed by catalase-peroxidase: katG (N8I86_33940), katG (N8I86_37230), katG (N8I86_37530).
  Mandelonitrile <=> Prunasin. Prunasin + H2O <=> Mandelonitrile + D-Glucose (R02558, EC 3.2.1.21). Catalysed by beta-glucosidase: N8I86_26755; beta-glucosidase: N8I86_13850.
  Prunasin <=> Amygdalin. Prunasin + D-Glucose <=> Amygdalin + H2O (R02985, EC 3.2.1.21). Catalysed by beta-glucosidase: N8I86_26755; beta-glucosidase: N8I86_13850.
  Quercetin <=> Isoquercitrin. Isoquercitrin + H2O <=> Quercetin + beta-D-Glucose (R13065, EC 3.2.1.21). Catalysed by beta-glucosidase: N8I86_26755; beta-glucosidase: N8I86_13850.
  4-Coumaryl alcohol <=> p-Hydroxyphenyl lignin (R04007, EC 1.11.1.21). Catalysed by catalase-peroxidase: katG.
  Coniferyl alcohol <=> Guaiacyl lignin (R02596, EC 1.11.1.21). Catalysed by catalase-peroxidase: katG.
  Sinapyl alcohol <=> Syringyl lignin (R03919, EC 1.11.1.21). Catalysed by catalase-peroxidase: katG.
  Itaconate <=> Itaconyl-CoA. ATP + Itaconate + CoA <=> ADP + Orthophosphate + Itaconyl-CoA (R02404, EC 6.2.1.5). Catalysed by succinyl-CoA synthetase alpha subunit: sucD; succinyl-CoA synthetase beta subunit: sucC.
  Itaconate <=> Itaconyl-CoA. Succinyl-CoA + Itaconate <=> Succinate + Itaconyl-CoA (R02407, EC 2.8.3.-). Catalysed by itaconate CoA-transferase: N8I86_09580.
  2-Deoxy-5-keto-D-gluconic acid 6-phosphate <=> 2-Deoxy-5-keto-D-gluconic acid. 2-Deoxy-5-keto-D-gluconic acid + ATP <=> 2-Deoxy-5-keto-D-gluconic acid 6-phosphate + ADP (R05661, EC 2.7.1.92). Catalysed by 5-dehydro-2-deoxygluconokinase: iolC (N8I86_15020).
  D-Ribulose 5-phosphate <=> D-Ribitol 5-phosphate. D-Ribitol 5-phosphate + NADP+ <=> D-Ribulose 5-phosphate + NADPH + H+ (R01525, EC 1.1.1.405). Catalysed by ribitol-5-phosphate 2-dehydrogenase (NADP+) / D-ribitol-5-phosphate cytidylyltransferase: N8I86_14170.
  GTP <=> Guanosine 3'-diphosphate 5'-triphosphate. ATP + GTP <=> AMP + Guanosine 3'-diphosphate 5'-triphosphate (R00429, EC 2.7.6.5). Catalysed by GTP diphosphokinase / guanosine-3',5'-bis(diphosphate) 3'-diphosphatase: N8I86_08360.
  Guanosine 3',5'-bis(diphosphate) <=> GDP. Guanosine 3',5'-bis(diphosphate) + H2O <=> GDP + Diphosphate (R00336, EC 3.1.7.2). Catalysed by GTP diphosphokinase / guanosine-3',5'-bis(diphosphate) 3'-diphosphatase: N8I86_08360.
  GDP <=> GTP. GTP + Pyruvate <=> GDP + Phosphoenolpyruvate (R00430, EC 2.7.1.40). Catalysed by pyruvate kinase: pyk.
  Guanine <=> GMP. GMP + Diphosphate <=> Guanine + 5-Phospho-alpha-D-ribose 1-diphosphate (R01229, EC 2.4.2.8). Catalysed by hypoxanthine phosphoribosyltransferase: hpt (N8I86_18245).
  Xanthine <=> Xanthosine 5'-phosphate. Xanthosine 5'-phosphate + Diphosphate <=> Xanthine + 5-Phospho-alpha-D-ribose 1-diphosphate (R02142, EC 2.4.2.8). Catalysed by hypoxanthine phosphoribosyltransferase: hpt.
  dGTP <=> dGMP. dGTP + H2O <=> dGMP + Diphosphate (R01855, EC 3.6.1.-). Catalysed by XTP/dITP diphosphohydrolase: rdgB (N8I86_15770).
  Tetrahydrofolate <=> 10-Formyltetrahydrofolate. 10-Formyltetrahydrofolate + H2O <=> Formate + Tetrahydrofolate (R00944, EC 3.5.1.10). Catalysed by formyltetrahydrofolate deformylase: purU (N8I86_21800).
  Tetrahydrofolate <=> 10-Formyltetrahydrofolate. L-Methionyl-tRNA + 10-Formyltetrahydrofolate <=> Tetrahydrofolate + N-Formylmethionyl-tRNA (R03940, EC 2.1.2.9). Catalysed by methionyl-tRNA formyltransferase: fmt (N8I86_08170).
  Tetrahydrofolate <=> 5,10-Methenyltetrahydrofolate. 5'-Phosphoribosylglycinamide + 5,10-Methenyltetrahydrofolate + H2O <=> 5'-Phosphoribosyl-N-formylglycinamide + Tetrahydrofolate (R04326, EC 2.1.2.2). Catalysed by phosphoribosylglycinamide formyltransferase 1: purN.
  Methanethiol <=> Hydrogen sulfide. Methanethiol + Oxygen + H2O <=> Hydrogen sulfide + Formaldehyde + Hydrogen peroxide (R01851, EC 1.8.3.4). Catalysed by methanethiol oxidase: N8I86_37160.
  Thiosulfate <=> Sulfite. Thiosulfate + Cyanide ion <=> Sulfite + Thiocyanate (R01931, EC 2.8.1.1). Catalysed by thiosulfate/3-mercaptopyruvate sulfurtransferase: N8I86_20955.
  Adenosine <=> Adenine. Adenosine + Orthophosphate <=> Adenine + alpha-D-Ribose 1-phosphate (R01561, EC 2.4.2.1). Catalysed by purine-nucleoside/S-methyl-5'-thioadenosine phosphorylase / adenosine deaminase: pgeF.
  dATP <=> dADP. dATP + Pyruvate <=> dADP + Phosphoenolpyruvate (R01138, EC 2.7.1.40). Catalysed by pyruvate kinase: pyk.
  Deoxyadenosine <=> Deoxyinosine. Deoxyadenosine + H2O <=> Deoxyinosine + Ammonia (R02556, EC 3.5.4.4). Catalysed by adenosine deaminase: N8I86_04590, N8I86_17125, N8I86_23735.
  Cob(I)yrinate a,c diamide <=> Adenosyl cobyrinate a,c diamide. Cob(I)yrinate a,c diamide + ATP <=> Adenosyl cobyrinate a,c diamide + Triphosphate (R05220, EC 2.5.1.17). Catalysed by cob(I)alamin adenosyltransferase: cobO.
  IMP <=> Hypoxanthine. IMP + Diphosphate <=> Hypoxanthine + 5-Phospho-alpha-D-ribose 1-diphosphate (R01132, EC 2.4.2.8). Catalysed by hypoxanthine phosphoribosyltransferase: hpt.
  IMP <=> GMP. IMP + Ammonia + NADP+ <=> GMP + NADPH + H+ (R01134, EC 1.7.1.7). Catalysed by GMP reductase: N8I86_08140.
  Dimethylallyl diphosphate <=> tRNA containing 6-isopentenyladenosine. Dimethylallyl diphosphate + tRNA adenine <=> Diphosphate + tRNA containing 6-isopentenyladenosine (R01122, EC 2.5.1.75). Catalysed by tRNA dimethylallyltransferase: miaA (N8I86_27960).
  3-Methyl-2-oxobutanoic acid <=> L-Valine. L-Valine + Pyruvate <=> 3-Methyl-2-oxobutanoic acid + L-Alanine (R01215, EC 2.6.1.66). Catalysed by alanine-synthesizing transaminase: N8I86_29635.
  3-Methyl-2-oxobutanoic acid <=> L-Valine. L-Valine + H2O + NAD+ <=> 3-Methyl-2-oxobutanoic acid + Ammonia + NADH + H+ (R01434, EC 1.4.1.23). Catalysed by valine dehydrogenase (NAD+): N8I86_18900.
  3-Methyl-2-oxobutanoic acid <=> [Dihydrolipoyllysine-residue (2-methylpropanoyl)transferase] S-(2-methylpropanoyl)dihydrolipoyllysine. 3-Methyl-2-oxobutanoic acid + Enzyme N6-(lipoyl)lysine <=> [Dihydrolipoyllysine-residue (2-methylpropanoyl)transferase] S-(2-methylpropanoyl)dihydrolipoyllysine + CO2 (R01701, EC 1.2.4.4). Catalysed by 2-oxoisovalerate dehydrogenase E1 component subunit alpha: pdhA; 2-oxoisovalerate dehydrogenase E1 component subunit beta: N8I86_20090.
  2-Oxobutanoate <=> 2-(alpha-Hydroxypropyl)thiamine diphosphate. 2-Oxobutanoate + Thiamin diphosphate <=> 2-(alpha-Hydroxypropyl)thiamine diphosphate + CO2 (R10996, EC 1.2.4.4). Catalysed by 2-oxoisovalerate dehydrogenase E1 component subunit alpha: pdhA; 2-oxoisovalerate dehydrogenase E1 component subunit beta: N8I86_20090.
  2-(alpha-Hydroxypropyl)thiamine diphosphate <=> Enzyme N6-(S-propyldihydrolipoyl)lysine. 2-(alpha-Hydroxypropyl)thiamine diphosphate + Enzyme N6-(lipoyl)lysine <=> Enzyme N6-(S-propyldihydrolipoyl)lysine + Thiamin diphosphate (R10997, EC 1.2.4.4). Catalysed by 2-oxoisovalerate dehydrogenase E1 component subunit alpha: pdhA; 2-oxoisovalerate dehydrogenase E1 component subunit beta: N8I86_20090.
  (S)-3-Methyl-2-oxopentanoic acid <=> [Dihydrolipoyllysine-residue (2-methylpropanoyl)transferase] S-(2-methylbutanoyl)dihydrolipoyllysine. (S)-3-Methyl-2-oxopentanoic acid + Enzyme N6-(lipoyl)lysine <=> [Dihydrolipoyllysine-residue (2-methylpropanoyl)transferase] S-(2-methylbutanoyl)dihydrolipoyllysine + CO2 (R04225, EC 1.2.4.4). Catalysed by 2-oxoisovalerate dehydrogenase E1 component subunit alpha: pdhA; 2-oxoisovalerate dehydrogenase E1 component subunit beta: N8I86_20090.
  alpha-D-Glucose <=> D-Fructose (R00878, EC 5.3.1.5). Catalysed by xylose isomerase: xylA (N8I86_06420).
  D-Fructose <=> D-Fructose 6-phosphate. ATP + D-Fructose <=> ADP + D-Fructose 6-phosphate (R00760, EC 2.7.1.4). Catalysed by fructokinase: N8I86_10890.
  D-Fructose 1-phosphate <=> Glycerone phosphate. D-Fructose 1-phosphate <=> Glycerone phosphate + D-Glyceraldehyde (R02568, EC 4.1.2.13). Catalysed by fructose-bisphosphate aldolase, class II: fbaA.
  D-Fructose 1-phosphate <=> D-Fructose 1,6-bisphosphate. ATP + D-Fructose 1-phosphate <=> ADP + D-Fructose 1,6-bisphosphate (R13203, EC 2.7.1.56). Catalysed by 1-phosphofructokinase: pfkB (N8I86_22305).
  beta-D-Glucose <=> beta-D-Glucose 6-phosphate. Polyphosphate + beta-D-Glucose <=> Polyphosphate + beta-D-Glucose 6-phosphate (R02187, EC 2.7.1.63). Catalysed by polyphosphate glucokinase: N8I86_24450.
  CMP <=> Cytidine. ATP + Cytidine <=> ADP + CMP (R00513, EC 2.7.1.48). Catalysed by uridine kinase: N8I86_37840.
  CMP <=> Cytidine. UTP + Cytidine <=> UDP + CMP (R00516). Catalysed by uridine kinase: N8I86_37840.
  CMP <=> Cytidine. GTP + Cytidine <=> GDP + CMP (R00517, EC 2.7.1.48). Catalysed by uridine kinase: N8I86_37840.
  CMP <=> Cytidine. dATP + Cytidine <=> dADP + CMP (R01548). Catalysed by uridine kinase: N8I86_37840.
  CMP <=> Cytidine. dGTP + Cytidine <=> dGDP + CMP (R02091). Catalysed by uridine kinase: N8I86_37840.
  CMP <=> Cytidine. dCTP + Cytidine <=> dCDP + CMP (R02371). Catalysed by uridine kinase: N8I86_37840.
  CMP <=> Cytidine. dUTP + Cytidine <=> dUDP + CMP (R02372). Catalysed by uridine kinase: N8I86_37840.
  CDP <=> CMP. ATP + CMP <=> ADP + CDP (R00512, EC 2.7.4.25). Catalysed by CMP/dCMP kinase: cmk (N8I86_09795).
  dCTP <=> dUTP. dCTP + H2O <=> dUTP + Ammonia (R02325, EC 3.5.4.13). Catalysed by dCTP deaminase: dcd (N8I86_20410).
  D-Proline <=> 1-Pyrroline-2-carboxylate. D-Proline + Oxygen <=> 1-Pyrroline-2-carboxylate + Hydrogen peroxide (R02894, EC 1.4.3.3). Catalysed by D-amino-acid oxidase: N8I86_31305.
  Cadaverine <=> 5-Aminopentanal. Cadaverine + H2O + Oxygen <=> 5-Aminopentanal + Ammonia + Hydrogen peroxide (R06740, EC 1.4.3.21). Catalysed by primary-amine oxidase: N8I86_29150.
  L-Serine <=> 5,10-Methylenetetrahydromethanopterin. L-Serine + 5,6,7,8-Tetrahydromethanopterin <=> 5,10-Methylenetetrahydromethanopterin + Glycine + H2O (R09099, EC 2.1.2.1). Catalysed by glycine hydroxymethyltransferase: N8I86_23440, N8I86_26380.
  Chitosan <=> D-Glucosaminide. Chitosan + H2O <=> D-Glucosaminide + Chitosan (R02833, EC 3.2.1.132). Catalysed by chitosanase: N8I86_03710.
  Uroporphyrinogen I <=> Coproporphyrinogen I. Uroporphyrinogen I <=> Coproporphyrinogen I + 4 CO2 (R04972, EC 4.1.1.37). Catalysed by uroporphyrinogen decarboxylase: hemE.
  Hydroxyproline <=> L-1-Pyrroline-3-hydroxy-5-carboxylate. Hydroxyproline + NAD+ <=> L-1-Pyrroline-3-hydroxy-5-carboxylate + NADH + H+ (R03291, EC 1.5.1.2). Catalysed by pyrroline-5-carboxylate reductase: proC.
  Hydroxyproline <=> L-1-Pyrroline-3-hydroxy-5-carboxylate. Hydroxyproline + NADP+ <=> L-1-Pyrroline-3-hydroxy-5-carboxylate + NADPH + H+ (R03293, EC 1.5.1.2). Catalysed by pyrroline-5-carboxylate reductase: proC.
  alpha-D-Ribose 1-phosphate <=> D-Ribose 5-phosphate (R01057, EC 5.4.2.2). Catalysed by phosphoglucomutase: pgm.
  UMP <=> Uracil. UMP + Diphosphate <=> Uracil + 5-Phospho-alpha-D-ribose 1-diphosphate (R00966, EC 2.4.2.9). Catalysed by uracil phosphoribosyltransferase: upp (N8I86_19100); pyrimidine operon attenuation protein / uracil phosphoribosyltransferase: pyrR (N8I86_08245).
  UMP <=> Uridine. UTP + Uridine <=> UDP + UMP (R00967). Catalysed by uridine kinase: N8I86_37840.
  UMP <=> Uridine. GTP + Uridine <=> GDP + UMP (R00968, EC 2.7.1.48). Catalysed by uridine kinase: N8I86_37840.
  UMP <=> Uridine. ITP + Uridine <=> IDP + UMP (R00970). Catalysed by uridine kinase: N8I86_37840.
  UMP <=> Uridine. dGTP + Uridine <=> dGDP + UMP (R01880). Catalysed by uridine kinase: N8I86_37840.
  UMP <=> Uridine. dTTP + Uridine <=> dTDP + UMP (R02097). Catalysed by uridine kinase: N8I86_37840.
  UMP <=> Uridine. dCTP + Uridine <=> dCDP + UMP (R02327). Catalysed by uridine kinase: N8I86_37840.
  UMP <=> Uridine. dUTP + Uridine <=> dUDP + UMP (R02332). Catalysed by uridine kinase: N8I86_37840.
  Thiamin diphosphate <=> Thiamin monophosphate. Thiamin diphosphate + H2O <=> Thiamin monophosphate + Orthophosphate (R00615, EC 3.6.1.-). Catalysed by ribosome biogenesis GTPase / thiamine phosphate phosphatase: rsgA.
  1-Phosphatidyl-D-myo-inositol <=> Inositol 1-phosphate. 1-Phosphatidyl-D-myo-inositol + H2O <=> Inositol 1-phosphate + 1,2-Diacyl-sn-glycerol (R03332, EC 3.1.4.3). Catalysed by phospholipase C: N8I86_31055.
  Triacylated phosphatidyl-myo-inositol dimannoside <=> Triacylated phosphatidyl-myo-inositol trimannoside. GDP-D-mannose + Triacylated phosphatidyl-myo-inositol dimannoside <=> GDP + Triacylated phosphatidyl-myo-inositol trimannoside (R11994, EC 2.4.1.-). Catalysed by alpha-1,6-mannosyltransferase: N8I86_07850.
  L-Homocysteine <=> L-Methionine. S-Methyl-L-methionine + L-Homocysteine <=> 2 L-Methionine (R11063, EC 2.1.1.10). Catalysed by homocysteine S-methyltransferase: mmuM (N8I86_29315).
  UDP-N-acetylmuramoyl-L-alanyl-gamma-D-glutamyl-meso-2,6-diaminopimelate <=> UDP-N-acetylmuramoyl-L-alanyl-D-glutamyl-6-carboxy-L-lysyl-D-alanyl-D-alanine. ATP + UDP-N-acetylmuramoyl-L-alanyl-gamma-D-glutamyl-meso-2,6-diaminopimelate + D-Alanyl-D-alanine <=> ADP + Orthophosphate + UDP-N-acetylmuramoyl-L-alanyl-D-glutamyl-6-carboxy-L-lysyl-D-alanyl-D-alanine (R04617, EC 6.3.2.10). Catalysed by UDP-N-acetylmuramoyl-tripeptide--D-alanyl-D-alanine ligase: N8I86_11685.
  UDP-N-acetylmuramoyl-L-alanyl-D-glutamyl-6-carboxy-L-lysyl-D-alanyl-D-alanine <=> Undecaprenyl-diphospho-N-acetylmuramoyl-L-alanyl-D-glutamyl-meso-2,6-diaminopimeloyl-D-alanyl-D-alanine. UDP-N-acetylmuramoyl-L-alanyl-D-glutamyl-6-carboxy-L-lysyl-D-alanyl-D-alanine + di-trans,poly-cis-Undecaprenyl phosphate <=> UMP + Undecaprenyl-diphospho-N-acetylmuramoyl-L-alanyl-D-glutamyl-meso-2,6-diaminopimeloyl-D-alanyl-D-alanine (R05630, EC 2.7.8.13). Catalysed by phospho-N-acetylmuramoyl-pentapeptide-transferase: mraY (N8I86_11680).
  Undecaprenyl-diphospho-N-acetylmuramoyl-L-alanyl-D-glutamyl-meso-2,6-diaminopimeloyl-D-alanyl-D-alanine <=> Undecaprenyl-diphospho-N-acetylmuramoyl-(N-acetylglucosamine)-L-alanyl-D-glutamyl-meso-2,6-diaminopimeloyl-D-alanyl-D-alanine. Undecaprenyl-diphospho-N-acetylmuramoyl-L-alanyl-D-glutamyl-meso-2,6-diaminopimeloyl-D-alanyl-D-alanine + UDP-N-acetyl-alpha-D-glucosamine <=> Undecaprenyl-diphospho-N-acetylmuramoyl-(N-acetylglucosamine)-L-alanyl-D-glutamyl-meso-2,6-diaminopimeloyl-D-alanyl-D-alanine + UDP (R05032, EC 2.4.1.227). Catalysed by UDP-N-acetylglucosamine--N-acetylmuramyl-(pentapeptide) pyrophosphoryl-undecaprenol N-acetylglucosamine transferase: murG (N8I86_11665).
